Path2Models BMID000000142041: Glucosinolate biosynthesis
Organism: Streptococcus pneumoniae (strain AP200)
3 reactions and 3 genes.
The model assigns no subsystems; reactions are grouped by the KEGG pathway of their KEGG reaction, so a group may be only a fragment of its pathway. Arrows are two-way because the pipeline did not curate directions.

reaction | equation | compartment | EC | gene rule | PMID
L-Valine:2-oxoglutarate aminotransferase | 3-methyl-2-oxobutanoate + L-glutamate <-> L-valine zwitterion + 2-oxoglutarate | intracellular | 2.6.1.42, 2.6.1.6 | SPAP_0824 or SPAP_2006 or MetaCyc_GHDB_823_MONOMER | -
L-Isoleucine:2-oxoglutarate aminotransferase | 2-oxoglutarate + L-isoleucine zwitterion <-> (S)-3-methyl-2-oxovalerate + L-glutamate | intracellular | 2.6.1.42, 2.6.1.67 | SPAP_0824 or MetaCyc_GHDB_823_MONOMER | -
L-Leucine:2-oxoglutarate aminotransferase | 4-methyl-2-oxopentanoate + L-glutamate <-> L-leucine zwitterion + 2-oxoglutarate | intracellular | 2.6.1.42, 2.6.1.6, 2.6.1.67 | SPAP_0824 or MetaCyc_GHDB_823_MONOMER | -